Pathway: Alanine, aspartate and glutamate metabolism - Rhodococcus sp. B7740
KEGG pathway rhb00250
Organism: Rhodococcus sp. B7740 (Prokaryotes > Bacteria > Actinomycetota > Rhodococcus)
The steps and any description are KEGG's general ones. This genome's genes are matched to them by orthology.
Class: Metabolism > Amino acid metabolism

GABA (gamma-Aminobutyrate) shunt (module M00027, complete in this genome):
Step 1: L-Glutamate => 4-Aminobutanoate. L-Glutamate <=> 4-Aminobutanoate + CO2 (R00261, EC 4.1.1.15). Catalysed by glutamate decarboxylase: NY08_3645.
Step 2: 4-Aminobutanoate <=> Succinate semialdehyde. 4-Aminobutanoate + 2-Oxoglutarate <=> Succinate semialdehyde + L-Glutamate (R01648, EC 2.6.1.19). Catalysed by 4-aminobutyrate aminotransferase: NY08_424; 4-aminobutyrate aminotransferase / (S)-3-amino-2-methylpropionate transaminase / 5-aminovalerate transaminase: NY08_1999.
Step 3: Succinate semialdehyde => Succinate. Succinate semialdehyde + NAD+ + H2O <=> Succinate + NADH + H+ (R00713, EC 1.2.1.16). Catalysed by succinate-semialdehyde dehydrogenase / glutarate-semialdehyde dehydrogenase: NY08_3836, NY08_2429, NY08_5211, NY08_426, NY08_1998. Alternatively: Succinate semialdehyde + NADP+ + H2O <=> Succinate + NADPH + H+ (R00714, EC 1.2.1.16, 1.2.1.79). Catalysed by succinate-semialdehyde dehydrogenase / glutarate-semialdehyde dehydrogenase: NY08_3836, NY08_2429, NY08_5211, NY08_426, NY08_1998.

Further reactions:
  L-Glutamate <=> Ammonia + 2-Oxoglutarate. L-Glutamate + NAD+ + H2O <=> 2-Oxoglutarate + Ammonia + NADH + H+ (R00243, EC 1.4.1.2). Catalysed by glutamate dehydrogenase: NY08_362.
  L-Glutamate <=> Ammonia + 2-Oxoglutarate. L-Glutamate + NADP+ + H2O <=> 2-Oxoglutarate + Ammonia + NADPH + H+ (R00248, EC 1.4.1.13). Catalysed by glutamate synthase (NADPH) large chain: NY08_3704, NY08_782; glutamate synthase (NADPH) small chain: NY08_3705, NY08_783.
  L-Glutamine + 2-Oxoglutarate => L-Glutamate. 2 L-Glutamate + NADP+ <=> L-Glutamine + 2-Oxoglutarate + NADPH + H+ (R00114, EC 1.4.1.13). Catalysed by glutamate synthase (NADPH) large chain: NY08_3704, NY08_782; glutamate synthase (NADPH) small chain: NY08_3705, NY08_783.
  L-Glutamate => L-Glutamine. ATP + L-Glutamate + Ammonia <=> ADP + Orthophosphate + L-Glutamine (R00253, EC 6.3.1.2). Catalysed by glutamine synthetase: NY08_624, NY08_630, NY08_2736, NY08_1893.
  L-Glutamine => Ammonia + L-Glutamate. L-Glutamine + H2O <=> L-Glutamate + Ammonia (R00256, EC 3.5.1.2, 6.3.5.5). Catalysed by glutaminase: NY08_2036, NY08_1216; carbamoyl-phosphate synthase large subunit: NY08_1131; carbamoyl-phosphate synthase small subunit: NY08_1132; phosphoribosylformylglycinamidine synthase subunit PurQ / glutaminase: NY08_2654.
  L-Glutamine => Carbamoyl phosphate. 2 ATP + L-Glutamine + HCO3- + H2O <=> 2 ADP + Orthophosphate + L-Glutamate + Carbamoyl phosphate (R00575, EC 6.3.5.5). Catalysed by carbamoyl-phosphate synthase large subunit: NY08_1131; carbamoyl-phosphate synthase small subunit: NY08_1132.
  L-Glutamine => D-Glucosamine 6-phosphate. L-Glutamine + D-Fructose 6-phosphate <=> L-Glutamate + D-Glucosamine 6-phosphate (R00768, EC 2.6.1.16). Catalysed by glutamine---fructose-6-phosphate transaminase (isomerizing): NY08_1853.
  L-Glutamine => 5-Phosphoribosylamine. 5-Phosphoribosylamine + Diphosphate + L-Glutamate <=> L-Glutamine + 5-Phospho-alpha-D-ribose 1-diphosphate + H2O (R01072, EC 2.4.2.14). Catalysed by amidophosphoribosyltransferase: NY08_2634.
  (S)-1-Pyrroline-5-carboxylate <=> L-Glutamate. (S)-1-Pyrroline-5-carboxylate + NAD+ + 2 H2O <=> L-Glutamate + NADH + H+ (R00707, EC 1.2.1.88). Catalysed by 1-pyrroline-5-carboxylate dehydrogenase: NY08_2717.
  (S)-1-Pyrroline-5-carboxylate <=> L-Glutamate. (S)-1-Pyrroline-5-carboxylate + NADP+ + 2 H2O <=> L-Glutamate + NADPH + H+ (R00708, EC 1.2.1.88). Catalysed by 1-pyrroline-5-carboxylate dehydrogenase: NY08_2717.
  L-Alanine <=> Pyruvate. L-Alanine + 2-Oxoglutarate <=> Pyruvate + L-Glutamate (R00258, EC 2.6.1.2). Catalysed by alanine-synthesizing transaminase: NY08_3563, NY08_2879.
  Pyruvate => L-Alanine. L-Alanine + NAD+ + H2O <=> Pyruvate + Ammonia + NADH + H+ (R00396, EC 1.4.1.1). Catalysed by alanine dehydrogenase: NY08_2881.
  L-Aspartate => Oxaloacetate. L-Aspartate + H2O + Oxygen <=> Oxaloacetate + Ammonia + Hydrogen peroxide (R00357, EC 1.4.3.16). Catalysed by L-aspartate oxidase: NY08_749.
  L-Asparagine => L-Aspartate. L-Asparagine + H2O <=> L-Aspartate + Ammonia (R00485, EC 3.5.1.1). Catalysed by L-asparaginase: NY08_4618.
  L-Aspartate => Fumarate. L-Aspartate <=> Fumarate + Ammonia (R00490, EC 4.3.1.1). Catalysed by aspartate ammonia-lyase: NY08_4616.
  L-Aspartate <=> L-Asparagine. ATP + L-Aspartate + L-Glutamine + H2O <=> AMP + Diphosphate + L-Asparagine + L-Glutamate (R00578, EC 6.3.5.4). Catalysed by asparagine synthase (glutamine-hydrolysing): NY08_648.
  L-Aspartate => N6-(1,2-Dicarboxyethyl)-AMP. GTP + IMP + L-Aspartate <=> GDP + Orthophosphate + N6-(1,2-Dicarboxyethyl)-AMP (R01135, EC 6.3.4.4). Catalysed by adenylosuccinate synthase: NY08_4504.
  N6-(1,2-Dicarboxyethyl)-AMP => Fumarate. N6-(1,2-Dicarboxyethyl)-AMP <=> Fumarate + AMP (R01083, EC 4.3.2.2). Catalysed by adenylosuccinate lyase: NY08_2689.
  L-Aspartate => N-Carbamoyl-L-aspartate. Carbamoyl phosphate + L-Aspartate <=> Orthophosphate + N-Carbamoyl-L-aspartate (R01397, EC 2.1.3.2). Catalysed by aspartate carbamoyltransferase catalytic subunit: NY08_1135.
  L-Aspartate => N-(L-Arginino)succinate. ATP + L-Citrulline + L-Aspartate <=> AMP + Diphosphate + N-(L-Arginino)succinate (R01954, EC 6.3.4.5). Catalysed by argininosuccinate synthase: NY08_4614, NY08_834.
  N-(L-Arginino)succinate => Fumarate. N-(L-Arginino)succinate <=> Fumarate + L-Arginine (R01086, EC 4.3.2.1). Catalysed by argininosuccinate lyase: NY08_835.

Compounds on the reference map, across all species:
Ammonia; Pyruvate; L-Glutamate; 2-Oxoglutarate; Oxaloacetate; L-Alanine; Succinate; L-Aspartate; L-Glutamine; Fumarate; L-Asparagine; Citrate; Carbamoyl phosphate; Succinate semialdehyde; 4-Aminobutanoate; D-Glucosamine 6-phosphate; D-Aspartate; N-Carbamoyl-L-aspartate; 2-Oxoglutaramate; N-Acetyl-L-aspartate; 2-Oxosuccinamate; 5-Phosphoribosylamine; N-(L-Arginino)succinate; N6-(1,2-Dicarboxyethyl)-AMP; (S)-1-Pyrroline-5-carboxylate; N-Acetylaspartylglutamate; beta-Citryl-L-glutamate; N-Acetylaspartylglutamylglutamate

Modules complete in this genome:
  GABA (gamma-Aminobutyrate) shunt (M00027)

Related pathways:
  Glycolysis / Gluconeogenesis; Citrate cycle (TCA cycle); Arginine biosynthesis; Purine metabolism; Pyrimidine metabolism; Glycine, serine and threonine metabolism; Monobactam biosynthesis; Lysine biosynthesis; Arginine and proline metabolism; Histidine metabolism; beta-Alanine metabolism; Cyanoamino acid metabolism; D-Amino acid metabolism; Glutathione metabolism; Amino sugar and nucleotide sugar metabolism; Pyruvate metabolism; Glyoxylate and dicarboxylate metabolism; Butanoate metabolism; C5-Branched dibasic acid metabolism; Nicotinate and nicotinamide metabolism; Pantothenate and CoA biosynthesis; Porphyrin metabolism; Nitrogen metabolism
